Nicotinate and nicotinamide metabolism - Streptococcus pyogenes MGAS10394 (serotype M6)
KEGG pathway spa00760
Organism: Streptococcus pyogenes MGAS10394 (serotype M6) (Prokaryotes > Bacteria > Bacilli > Streptococcus)
Derived from the reference map by orthology, which does not show that the pathway is active here.
Class: Metabolism > Metabolism of cofactors and vitamins

## NAD biosynthesis, aspartate => quinolinate => NAD (module M00115, partly present)
(1) L-Aspartate => Iminoaspartate. Reaction R00481 or R07410 or R07407. No gene is listed for this step.
(2) Iminoaspartate => Quinolinate. Reaction R04292. No gene is listed for this step.
(3) Quinolinate => Nicotinate D-ribonucleotide. Nicotinate D-ribonucleotide + Diphosphate + CO2 <=> Quinolinate + 5-Phospho-alpha-D-ribose 1-diphosphate (R03348, EC 2.4.2.19). Catalysed by nicotinate-nucleotide pyrophosphorylase (carboxylating): M6_Spy1061.
(4) Nicotinate D-ribonucleotide <=> Deamino-NAD+. ATP + Nicotinate D-ribonucleotide <=> Diphosphate + Deamino-NAD+ (R03005, EC 2.7.7.18). Catalysed by nicotinate-nucleotide adenylyltransferase: M6_Spy0291.
(5) Deamino-NAD+ => NAD+. ATP + Deamino-NAD+ + Ammonia <=> AMP + Diphosphate + NAD+ (R00189, EC 6.3.1.5). Catalysed by NAD+ synthase: M6_Spy1403.

## Further reactions
Succinate semialdehyde => Succinate. Succinate semialdehyde + NAD+ + H2O <=> Succinate + NADH + H+ (R00713, EC 1.2.1.16). Catalysed by succinate-semialdehyde dehydrogenase / glutarate-semialdehyde dehydrogenase: M6_Spy0807.
Succinate semialdehyde => Succinate. Succinate semialdehyde + NADP+ + H2O <=> Succinate + NADPH + H+ (R00714, EC 1.2.1.16, 1.2.1.79). Catalysed by succinate-semialdehyde dehydrogenase / glutarate-semialdehyde dehydrogenase: M6_Spy0807.
Nicotinate D-ribonucleotide <=> Nicotinate. Nicotinate D-ribonucleotide + Diphosphate + ADP + Orthophosphate <=> Nicotinate + 5-Phospho-alpha-D-ribose 1-diphosphate + ATP + H2O + H+ (R01724, EC 6.3.4.21). Catalysed by nicotinate phosphoribosyltransferase: M6_Spy1404.
Nicotinate D-ribonucleotide => Nicotinate D-ribonucleoside. Nicotinate D-ribonucleotide + H2O <=> Nicotinate D-ribonucleoside + Orthophosphate (R03346, EC 3.1.3.5). Catalysed by 5'-nucleotidase: M6_Spy0695.
Nicotinate D-ribonucleoside <=> Nicotinate. Nicotinate D-ribonucleoside + Orthophosphate <=> Nicotinate + alpha-D-Ribose 1-phosphate + H+ (R02295, EC 2.4.2.1). Catalysed by purine-nucleoside phosphorylase: M6_Spy0715; purine-nucleoside phosphorylase: M6_Spy0716.
NAD+ => Nicotinamide. NAD+ + H2O <=> Nicotinamide + ADP-ribose (R00102, EC 3.2.2.5). Catalysed by NAD+ glycohydrolase: M6_Spy0186.
Nicotinamide D-ribonucleotide <=> NAD+. ATP + Nicotinamide D-ribonucleotide <=> Diphosphate + NAD+ (R00137, EC 2.7.7.18). Catalysed by nicotinate-nucleotide adenylyltransferase: M6_Spy0291.
NAD+ => NADP+. ATP + NAD+ <=> ADP + NADP+ (R00104, EC 2.7.1.23). Catalysed by NAD+ kinase: M6_Spy0846.
Nicotinamide D-ribonucleotide => Nicotinamide-beta-riboside. Nicotinamide D-ribonucleotide + H2O <=> Nicotinamide-beta-riboside + Orthophosphate (R02323, EC 3.1.3.5). Catalysed by 5'-nucleotidase: M6_Spy0695.
Nicotinamide-beta-riboside <=> Nicotinamide. Nicotinamide-beta-riboside + Orthophosphate <=> Nicotinamide + alpha-D-Ribose 1-phosphate (R02294, EC 2.4.2.1). Catalysed by purine-nucleoside phosphorylase: M6_Spy0715; purine-nucleoside phosphorylase: M6_Spy0716.
